One subsystem of Path2Models BMID000000142583, a genome-scale metabolic model of Ruminococcus sp. SR1/5: 18 reactions and 22 genes.
The model assigns no subsystems; reactions are grouped by the KEGG pathway of their KEGG reaction, so a group may be only a fragment of its pathway. Arrows are two-way because the pipeline did not curate directions.

reaction | equation | compartment | EC | gene rule | PMID
L-Allothreonine acetaldehyde-lyase | glycine + acetaldehyde <-> L-allothreonine zwitterion | intracellular | 4.1.2.48, 4.1.2.49, 4.1.2.5 | CK1_38630 | -
ATP:L-aspartate 4-phosphotransferase | ATP + L-aspartate(1-) <-> 4-phosphonato-L-aspartic acid(2-) + ADP | intracellular | 2.7.2.4 | CK1_19250 or CK1_24230 | -
L-Aspartate-4-semialdehyde:NADP+ oxidoreductase (phosphorylating) | H(+) + 4-phosphonato-L-aspartic acid(2-) + NADPH <-> L-aspartate 4-semialdehyde + NADP(+) + phosphate | intracellular | 1.2.1.11 | CK1_17870 | -
L-Homoserine:NAD+ oxidoreductase | H(+) + NADH(2-) + L-aspartate 4-semialdehyde <-> L-homoserine zwitterion + NAD(+) | intracellular | 1.1.1.3 | CK1_24240 | -
ATP:L-homoserine O-phosphotransferase | H(+) + O-phosphonato-L-homoserine(2-) + ADP <-> ATP + L-homoserine zwitterion | intracellular | 2.7.1.39 | CK1_05320 | -
L-homoserine:NADP+ oxidoreductase | H(+) + L-aspartate 4-semialdehyde + NADPH <-> L-homoserine zwitterion + NADP(+) | intracellular | 1.1.1.3 | CK1_24240 | -
3-Phospho-D-glycerate:NAD+ 2-oxidoreductase | H(+) + NADH(2-) + 3-phospho-hydroxypyruvate <-> 3-phospho-D-glycerate + NAD(+) | intracellular | 1.1.1.95 | CK1_35880 | -
2-Phospho-D-glycerate 2,3-phosphomutase | 3-phospho-D-glycerate <-> 2-phospho-D-glycerate | intracellular | 5.4.2.1, 5.4.2.4 | CK1_30750 or CK1_34020 or CK1_40070 | -
ATP:(R)-glycerate 3-phosphotransferase | H(+) + 3-phospho-D-glycerate + ADP <-> D-glycerate + ATP | intracellular | 2.7.1.31 | CK1_15500 | -
3-Phosphoserine:2-oxoglutarate aminotransferase | 2-oxoglutarate + O-phospho-L-serine <-> 3-phospho-hydroxypyruvate + L-glutamate | intracellular | 2.6.1.52 | CK1_35900 | -
O-phospho-L-serine phosphohydrolase | H2O + O-phospho-L-serine <-> L-serine + phosphate | intracellular | 3.1.3.2, 3.1.3.26, 3.1.3.3, 3.1.3.8 | CK1_05320 | -
L-serine ammonia-lyase | NH4(+) + pyruvate <-> L-serine | intracellular | 4.2.1.13, 4.3.1.15, 4.3.1.17, 4.3.1.19 | CK1_37460 or CK1_37470 or CK1_11850 | -
CDP-diacylglycerol:L-serine 3-phosphatidyltransferase | H(+) + CMP + 3-sn-phosphatidyl-L-serine <-> a CDP-diacylglycerol + L-serine | intracellular | 2.7.8.8 | CK1_33640 | -
L-serine hydro-lyase [adding 1-C-(indol-3-yl)glycerol 3-phosphate; L-tryptophan and glyceraldehyde-3-phosphate-forming] | H2O + D-glyceraldehyde 3-phosphate + L-tryptophan zwitterion <-> L-serine + (1S,2R)-1-C-(indol-3-yl)glycerol 3-phosphate(2-) | intracellular | 4.2.1.20 | CK1_37600 or CK1_37610 | -
L-threonine ammonia-lyase (2-oxobutanoate-forming) | NH4(+) + 2-oxobutanoate <-> L-threonine zwitterion | intracellular | 4.3.1.19 | CK1_11850 | -
L-threonine acetaldehyde-lyase (glycine-forming) | glycine + acetaldehyde <-> L-threonine zwitterion | intracellular | 4.1.2.48, 4.1.2.5 | CK1_38630 | -
O-phospho-L-homoserine phosphate-lyase (adding water;L-threonine-forming) | O-phosphonato-L-homoserine(2-) + H2O <-> L-threonine zwitterion + phosphate | intracellular | 4.2.3.1, 4.2.99.2 | CK1_30810 | -
Trimethylaminoacetate:L-homosysteine S-methyltransferase | homocysteine zwitterion + betaine <-> N,N-dimethylglycine zwitterion + L-methionine zwitterion | intracellular | 2.1.1.5 | CK1_05540 or CK1_17470 or CK1_29210 | -

Subsystem: Glycine, serine and threonine metabolism